A KEGG organism pathway
Organism: Rouxiella chamberiensis (Prokaryotes > Bacteria > Enterobacteria > Rouxiella)
The steps and any description are KEGG's general ones. This genome's genes are matched to them by orthology.

Reactions:
2-Hydroxymuconate <=> gamma-Oxalocrotonate (R03966, EC 5.3.2.6). Catalysed by 4-oxalocrotonate tautomerase: pptA (O1V66_07225), O1V66_20600.
2-Hydroxy-5-methyl-cis,cis-muconate <=> 2-Oxo-5-methyl-cis-muconate (R05389, EC 5.3.2.6). Catalysed by 4-oxalocrotonate tautomerase: pptA, O1V66_20600.
4-Methylbenzyl alcohol => p-Tolualdehyde. 4-Methylbenzyl alcohol + NAD+ <=> p-Tolualdehyde + NADH + H+ (R05282, EC 1.1.1.90). Catalysed by aryl-alcohol dehydrogenase: O1V66_11680.
2-Methylbenzyl alcohol => 2-Methylbenzaldehyde. 2-Methylbenzyl alcohol + NAD+ <=> 2-Methylbenzaldehyde + NADH + H+ (R05348, EC 1.1.1.90). Catalysed by aryl-alcohol dehydrogenase: O1V66_11680.
3-Methylbenzyl alcohol => 3-Methylbenzaldehyde. 3-Methylbenzyl alcohol + NAD+ <=> 3-Methylbenzaldehyde + NADH + H+ (R05347, EC 1.1.1.90). Catalysed by aryl-alcohol dehydrogenase: O1V66_11680.
(S)-5-Oxo-2,5-dihydrofuran-2-acetate <=> 2-Oxo-2,3-dihydrofuran-5-acetate (R06990, EC 5.3.3.4). Catalysed by muconolactone D-isomerase: catC (O1V66_17955).
Benzyl alcohol => Benzaldehyde. Benzyl alcohol + NAD+ <=> Benzaldehyde + NADH + H+ (R01763, EC 1.1.1.90). Catalysed by aryl-alcohol dehydrogenase: O1V66_11680.
2-Carboxy-2,5-dihydro-5-oxofuran-2-acetate => 2-Oxo-2,3-dihydrofuran-5-acetate. 2-Carboxy-2,5-dihydro-5-oxofuran-2-acetate <=> 2-Oxo-2,3-dihydrofuran-5-acetate + CO2 (R03470, EC 4.1.1.44). Catalysed by 4-carboxymuconolactone decarboxylase: O1V66_03430.
Phenol => 4-Hydroxybenzoate. 4-Hydroxybenzoate <=> Phenol + CO2 (R01238, EC 4.1.1.61). Catalysed by flavin prenyltransferase: O1V66_02035; vanillate/4-hydroxybenzoate decarboxylase subunit D: O1V66_19735.

This pathway is Degradation of aromatic compounds - Rouxiella chamberiensis.
KEGG pathway rcb01220
Class: Pathway map

Microorganisms are known to be capable of degrading diverse chemical substances including man-made chemicals in the environment that are mostly aromatic compounds. This diagram illustrates combination patterns of reaction modules for biodegradation of aromatic compounds, consisting of three main types of ring dihydroxylation modules, followed by meta- or ortho-cleavage modules, together with an optional preprocessing module for converting methyl group to carboxyl group on the aromatic ring.
